A KEGG organism pathway
Organism: Sinorhizobium meliloti Rm41 (Prokaryotes > Bacteria > Alphaproteobacteria > Sinorhizobium)
Genes are placed on KEGG's reference pathway by orthology. The organism may not use every step.

Genes
* nth (BN406_03298): Endonuclease III [K10773; EC 3.2.2.-, 4.2.99.18]
* ung (BN406_02782): Uracil-DNA glycosylase [K03648; EC 3.2.2.27]
* BN406_03641: uracil-DNA glycosylase [K03648; EC 3.2.2.27]
* BN406_05284: 3-methyladenine DNA glycosylase [K03652; EC 3.2.2.21]
* fpg (BN406_03497): formamidopyrimidine-DNA glycosylase [K10563; EC 3.2.2.23, 4.2.99.18]
* BN406_02494: DNA-3-methyladenine glycosidase II protein [K01247; EC 3.2.2.21]
* tag (BN406_00439): DNA-3-methyladenine glycosylase I protein [K01246; EC 3.2.2.20]
* BN406_00690: hypothetical protein [K21929; EC 3.2.2.27]
* BN406_05416: phage SPO1 DNA polymerase-like protein [K21929; EC 3.2.2.27]
* xthA2 (BN406_01250): exodeoxyribonuclease III protein [K01142; EC 3.1.11.2]
* xthA1 (BN406_01400): exodeoxyribonuclease III protein [K01142; EC 3.1.11.2]
* xthA3 (BN406_03001): exodeoxyribonuclease III protein [K01142; EC 3.1.11.2]
* BN406_05303: exodeoxyribonuclease III Xth [K01142; EC 3.1.11.2]
* polA (BN406_03305): DNA polymerase I [K02335; EC 2.7.7.7]
* recJ (BN406_01462): single-stranded-DNA-specific exonuclease [K07462; EC 3.1.-.-]
* ligA (BN406_01987): NAD-dependent DNA ligase LigA [K01972; EC 6.5.1.2]

This pathway is Base excision repair - Sinorhizobium meliloti Rm41.
KEGG pathway smi03410
Class: Genetic Information Processing > Replication and repair
